Cardiolipin Biosynthesis CL(15:0/18:0/i-19:0/20:0) (PW223559)

Organism: Homo sapiens
Category: Metabolic

Summary
Cardiolipin (CL) is an important component of the inner mitochondrial membrane where it constitutes about 20% of the total lipid composition. It is essential for the optimal function of numerous enzymes that are involved in mitochondrial energy metabolism (Wikipedia). Cardiolipin biosynthesis occurs mainly in the mitochondria, but there also exists an alternative synthesis route for CDP-diacylglycerol that takes place in the endoplasmic reticulum. This second route may supplement this pathway. All membrane-localized enzymes are coloured dark green in the image. First, dihydroxyacetone phosphate (or glycerone phosphate) from glycolysis is used by the cytosolic enzyme glycerol-3-phosphate dehydrogenase [NAD(+)] to synthesize sn-glycerol 3-phosphate. Second, the mitochondrial outer membrane enzyme glycerol-3-phosphate acyltransferase esterifies an acyl-group to the sn-1 position of sn-glycerol 3-phosphate to form 1-acyl-sn-glycerol 3-phosphate (lysophosphatidic acid or LPA). Third, the enzyme 1-acyl-sn-glycerol-3-phosphate acyltransferase converts LPA into phosphatidic acid (PA or 1,2-diacyl-sn-glycerol 3-phosphate) by esterifying an acyl-group to the sn-2 position of the glycerol backbone. PA is then transferred to the inner mitochondrial membrane to continue cardiolipin synthesis. Fourth, magnesium-dependent phosphatidate cytidylyltransferase catalyzes the conversion of PA into CDP-diacylglycerol. Fifth, CDP-diacylglycerol--glycerol-3-phosphate 3-phosphatidyltransferase synthesizes phosphatidylglycerophosphate (PGP). Sixth, phosphatidylglycerophosphatase and protein-tyrosine phosphatase dephosphorylates PGP to form phosphatidylglycerol (PG). Last, cardiolipin synthase catalyzes the synthesis of cardiolipin by transferring a phosphatidyl group from a second CDP-diacylglycerol to PG. It requires a divalent metal cation cofactor.

Reactions among these elements
1. Dihydroxyacetone phosphate + NADH => Glycerol 3-phosphate + NAD; catalyst: Glycerol-3-phosphate dehydrogenase [NAD(+)], cytoplasmic (GPD1)
2. CDP-DG(15:0/15:0) + Glycerol 3-phosphate => PGP(15:0/15:0) + Cytidine monophosphate; catalyst: CDP-diacylglycerol--glycerol-3-phosphate 3-phosphatidyltransferase, mitochondrial

Proteins
Glycerol-3-phosphate dehydrogenase [NAD(+)], cytoplasmic (GPD1, P21695); 1-Acyl-sn-glycerol-3-phosphate acyltransferase epsilon (AGPAT5, Q9NUQ2); Phosphatidate cytidylyltransferase 2 (CDS2, O95674); CDP-diacylglycerol--glycerol-3-phosphate 3-phosphatidyltransferase, mitochondrial (PGS1, Q32NB8); Phosphatidylglycerophosphatase and protein-tyrosine phosphatase 1 (PTPMT1, Q8WUK0); Cardiolipin synthase (CRLS1, Q9UJA2); Glycerol-3-phosphate acyltransferase

Genes in the diagram
GPAM

Metabolites
CDP-DG(15:0/15:0); Coenzyme A; Cytidine monophosphate; Cytidine triphosphate; Dihydroxyacetone phosphate; Glycerol 3-phosphate; Hydrogen Ion; LysoPA(15:0/0:0); NAD; NADH; Oleoyl-CoA; PA(15:0/15:0); PG(16:0/16:0); PGP(15:0/15:0); Phosphate; Pyrophosphate; Tetradecanoyl-CoA ; Water

References
PMID 16678169, PMID 21173190, PMID 22409430, PMID 18238778, PMID 16460752